Purine and Pyrimidine Biosynthesis in Acidipropionibacterium jensenii DSM 20535
Subsystem of EMBL GEMs Acidipropionibacterium jensenii DSM 20535, a genome-scale metabolic model of Acidipropionibacterium jensenii DSM 20535. It holds 21 reactions and 25 genes.
The model file names no subsystems; reactions are grouped by the subsystem or pathway that their identifiers have in BiGG, VMH, KEGG or MetaCyc, so a group may be only a fragment of its pathway.

- L-Aspartate + GTP + IMP → N6-(1,2-Dicarboxyethyl)-AMP + GDP + 2 H+ + Phosphate in the cytosol. Adenylosuccinate synthase (EC 6.3.4.4), encoded by FEZ32_RS07235.
- N6-(1,2-Dicarboxyethyl)-AMP ⇌ AMP + Fumarate in the cytosol. Adenylsuccinate lyase (EC 4.3.2.2), encoded by WP_028703979.1.
- (S)-2-[5-Amino-1-(5-phospho-D-ribosyl)imidazole-4-carboxamido]succinate ⇌ 5-Amino-1-(5-Phospho-D-ribosyl)imidazole-4-carboxamide + Fumarate in the cytosol. Adenylosuccinate lyase (EC 4.3.2.2), encoded by WP_028703979.1.
- 10-Formyltetrahydrofolate + 5-Amino-1-(5-Phospho-D-ribosyl)imidazole-4-carboxamide ⇌ 5-Formamido-1-(5-phospho-D-ribosyl)imidazole-4-carboxamide + 5,6,7,8-Tetrahydrofolate in the cytosol. Phosphoribosylaminoimidazolecarboxamide formyltransferase (EC 2.1.2.3), encoded by purH.
- H2O + IMP ⇌ 5-Formamido-1-(5-phospho-D-ribosyl)imidazole-4-carboxamide in the cytosol. IMP cyclohydrolase (EC 3.5.4.10), encoded by purH.
- 10-Formyltetrahydrofolate + N1-(5-Phospho-D-ribosyl)glycinamide ⇌ N2-Formyl-N1-(5-phospho-D-ribosyl)glycinamide + H+ + 5,6,7,8-Tetrahydrofolate in the cytosol. Phosphoribosylglycinamide formyltransferase (EC 2.1.2.2), encoded by purN.
- ATP + N2-Formyl-N1-(5-phospho-D-ribosyl)glycinamide + L-Glutamine + H2O → ADP + 2-(Formamido)-N1-(5-phospho-D-ribosyl)acetamidine + L-Glutamate + H+ + Phosphate in the cytosol. Phosphoribosylformylglycinamidine synthase (EC 6.3.5.3), encoded by WP_028703975.1 and WP_036982713.1.
- ATP + 2-(Formamido)-N1-(5-phospho-D-ribosyl)acetamidine → ADP + 5-amino-1-(5-phospho-D-ribosyl)imidazole + 2 H+ + Phosphate in the cytosol. Phosphoribosylaminoimidazole synthase (EC 6.3.3.1), encoded by WP_084149557.1.
- L-Aspartate + Carbamoyl phosphate → N-Carbamoyl-L-aspartate + H+ + Phosphate in the cytosol. Aspartate carbamoyltransferase (EC 2.1.3.2), encoded by WP_036980339.1.
- (S)-Dihydroorotate + H2O ⇌ N-Carbamoyl-L-aspartate + H+ in the cytosol. Dihydroorotase (EC 3.5.2.3), encoded by WP_036981445.1.
- ATP + L-Glutamine + H2O + UTP → ADP + CTP + L-Glutamate + 2 H+ + Phosphate in the cytosol. CTP synthase (glutamine) (EC 6.3.4.2), encoded by WP_028703534.1.
- (S)-Dihydroorotate + O2 → Hydrogen peroxide + Orotate in the cytosol. Dihydoorotic acid dehydrogenase  irreversible (EC 1.3.99.11), encoded by WP_036981495.1 and WP_084149332.1.
- Orotidine 5'-phosphate + Diphosphate ⇌ Orotate + 5-Phospho-alpha-D-ribose 1-diphosphate in the cytosol. Orotate phosphoribosyltransferase (EC 2.4.2.10), encoded by pyrE.
- L-Glutamine + H2O + 5-Phospho-alpha-D-ribose 1-diphosphate → L-Glutamate + Diphosphate + 5-Phospho-beta-D-ribosylamine in the cytosol. Glutamine phosphoribosyldiphosphate amidotransferase (EC 2.4.2.14), encoded by WP_028703967.1 or hisH.
- ATP + Glycine + 5-Phospho-beta-D-ribosylamine ⇌ ADP + N1-(5-Phospho-D-ribosyl)glycinamide + H+ + Phosphate in the cytosol. Phosphoribosylglycinamide synthase (EC 6.3.4.13), encoded by WP_028703980.1.
- H2O + IMP + NAD+ → H+ + NADH + Xanthosine 5'-phosphate in the cytosol. IMP dehydrogenase (EC 1.1.1.205), encoded by WP_028702858.1 or (WP_028702793.1 and WP_028702857.1 and WP_028702858.1).
- ATP + Ammonium + Xanthosine 5'-phosphate → AMP + GMP + 2 H+ + Diphosphate in the cytosol. GMP synthase (EC 6.3.5.2), encoded by WP_028702582.1 or FEZ32_RS08915.
- DATP + GMP ⇌ DADP + GDP in the cytosol. Guanylate kinase  GMPdATP (EC 2.7.4.8), encoded by gmk.
- ATP + L-Glutamine + H2O + Xanthosine 5'-phosphate → AMP + L-Glutamate + GMP + 2 H+ + Diphosphate in the cytosol. GMP synthase (EC 6.3.5.2), encoded by WP_028702582.1 or guaA or FEZ32_RS08915.
- H+ + Orotidine 5'-phosphate → CO2 + UMP in the cytosol. Orotidine-5'-phosphate decarboxylase (EC 4.1.1.23), encoded by pyrF.
- 5-amino-1-(5-phospho-D-ribosyl)imidazole-4-carboxylate + L-Aspartate + ATP → (S)-2-[5-Amino-1-(5-phospho-D-ribosyl)imidazole-4-carboxamido]succinate + ADP + H+ + Phosphate in the cytosol. Phosphoribosylaminoimidazolesuccinocarboxamide synthase (EC 6.3.2.6), encoded by FEZ32_RS07270.